A KEGG organism pathway
Organism: Pseudomonas paraeruginosa PA7 (Prokaryotes > Bacteria > other Gammaproteobacteria > Pseudomonas) (part 1 of 2)
Derived from the reference map by orthology, which does not show that the pathway is active here.

Reaction sequence 1
(1) L-Glutamate => L-Glutamyl-tRNA(Glu). tRNA(Glu) + L-Glutamate + ATP <=> L-Glutamyl-tRNA(Glu) + Diphosphate + AMP (R05578, EC 6.1.1.17). Catalysed by glutamyl-tRNA synthetase: gltX (PSPA7_1994).
(2) L-Glutamyl-tRNA(Glu) => (S)-4-Amino-5-oxopentanoate. L-Glutamyl-tRNA(Glu) + NADPH + H+ <=> (S)-4-Amino-5-oxopentanoate + tRNA(Glu) + NADP+ (R04109, EC 1.2.1.70). Catalysed by glutamyl-tRNA reductase: hemA (PSPA7_5315).
(3) (S)-4-Amino-5-oxopentanoate => 5-Aminolevulinate. 5-Aminolevulinate <=> (S)-4-Amino-5-oxopentanoate (R02272, EC 5.4.3.8). Catalysed by glutamate-1-semialdehyde 2,1-aminomutase: PSPA7_1011, hemL (PSPA7_1131), PSPA7_6324.
(4) 5-Aminolevulinate => Porphobilinogen. 2 5-Aminolevulinate <=> Porphobilinogen + 2 H2O (R00036, EC 4.2.1.24). Catalysed by porphobilinogen synthase: hemB (PSPA7_5987).
(5) Porphobilinogen => Hydroxymethylbilane. 4 Porphobilinogen + H2O <=> Hydroxymethylbilane + 4 Ammonia (R00084, EC 2.5.1.61). Catalysed by hydroxymethylbilane synthase: hemC (PSPA7_6006).
(6) Hydroxymethylbilane => Uroporphyrinogen III. Hydroxymethylbilane <=> Uroporphyrinogen III + H2O (R03165, EC 4.2.1.75). Catalysed by uroporphyrinogen-III synthase: hemD (PSPA7_6005).
(7) Uroporphyrinogen III => Coproporphyrinogen III. Uroporphyrinogen III <=> Coproporphyrinogen III + 4 CO2 (R03197, EC 4.1.1.37). Catalysed by uroporphyrinogen decarboxylase: hemE (PSPA7_5771).
(8) Coproporphyrinogen III => Protoporphyrinogen IX. Coproporphyrinogen III + Oxygen <=> Protoporphyrinogen IX + 2 CO2 + 2 H2O (R03220, EC 1.3.3.3). Catalysed by coproporphyrinogen III oxidase: hemF (PSPA7_0025). Alternatively: Coproporphyrinogen III + 2 S-Adenosyl-L-methionine <=> Protoporphyrinogen IX + 2 CO2 + 2 L-Methionine + 2 5'-Deoxyadenosine (R06895, EC 1.3.98.3). Catalysed by oxygen-independent coproporphyrinogen III oxidase: hemN (PSPA7_3786).
(9) Protoporphyrinogen IX => Protoporphyrin. Protoporphyrinogen IX + 3 Acceptor <=> Protoporphyrin + 3 Reduced acceptor (R12605, EC 1.3.99.-). Catalysed by protoporphyrinogen IX oxidase: PSPA7_0802.
(10) Protoporphyrin => Heme. Protoporphyrin + Fe2+ <=> Heme + 2 H+ (R00310, EC 4.98.1.1). Catalysed by protoporphyrin/coproporphyrin ferrochelatase: hemH (PSPA7_5304).

Reaction sequence 2
(1) Cob(II)yrinate a,c diamide => Adenosyl cobyrinate a,c diamide. 2 ATP + 2 Cob(II)yrinate a,c diamide + [Reduced NADPH---hemoprotein reductase] <=> 2 Triphosphate + 2 Adenosyl cobyrinate a,c diamide + [Oxidized NADPH---hemoprotein reductase] (R12184, EC 2.5.1.17). Catalysed by cob(I)alamin adenosyltransferase: PSPA7_4970; cob(I)alamin adenosyltransferase: cobO (PSPA7_4118).
(2) Adenosyl cobyrinate a,c diamide => Adenosyl cobyrinate hexaamide. Adenosyl cobyrinate a,c diamide + 4 L-Glutamine + 4 ATP + 4 H2O <=> Adenosyl cobyrinate hexaamide + 4 L-Glutamate + 4 Orthophosphate + 4 ADP (R05225, EC 6.3.5.10). Catalysed by adenosylcobyric acid synthase: cobQ (PSPA7_4113).
(3) Adenosyl cobyrinate hexaamide => Adenosyl cobinamide. ATP + Adenosyl cobyrinate hexaamide + (R)-1-Aminopropan-2-ol <=> ADP + Orthophosphate + Adenosyl cobinamide (R07302, EC 6.3.1.10). Catalysed by cobalamin biosynthesis protein CobC: PSPA7_4114; adenosylcobinamide-phosphate synthase: PSPA7_4115.
(4) Adenosyl cobinamide => Adenosyl cobinamide phosphate. Adenosyl cobinamide + ATP <=> Adenosyl cobinamide phosphate + ADP (R05221, EC 2.7.1.156). Catalysed by adenosylcobinamide kinase / adenosylcobinamide-phosphate guanylyltransferase: cobP (PSPA7_4112). Alternatively: Adenosyl cobinamide + GTP <=> Adenosyl cobinamide phosphate + GDP (R06558, EC 2.7.1.156). Catalysed by adenosylcobinamide kinase / adenosylcobinamide-phosphate guanylyltransferase: cobP.
Alternative to steps 3-4: Adenosyl cobyrinate hexaamide => Adenosyl cobinamide phosphate. Adenosyl cobyrinate hexaamide + D-1-Aminopropan-2-ol O-phosphate + ATP <=> Adenosyl cobinamide phosphate + ADP + Orthophosphate (R06529, EC 6.3.1.10). Catalysed by cobalamin biosynthesis protein CobC: PSPA7_4114; adenosylcobinamide-phosphate synthase: PSPA7_4115.
(5) Adenosyl cobinamide phosphate => Adenosine-GDP-cobinamide. Adenosyl cobinamide phosphate + GTP <=> Adenosine-GDP-cobinamide + Diphosphate (R05222, EC 2.7.7.62). Catalysed by adenosylcobinamide kinase / adenosylcobinamide-phosphate guanylyltransferase: cobP.
(6) New starting compound: Dimethylbenzimidazole => N1-(5-Phospho-alpha-D-ribosyl)-5,6-dimethylbenzimidazole. Nicotinate D-ribonucleotide + Dimethylbenzimidazole <=> Nicotinate + N1-(5-Phospho-alpha-D-ribosyl)-5,6-dimethylbenzimidazole + H+ (R04148, EC 2.4.2.21). Catalysed by nicotinate-nucleotide--dimethylbenzimidazole phosphoribosyltransferase: cobT (PSPA7_4111).
(7) N1-(5-Phospho-alpha-D-ribosyl)-5,6-dimethylbenzimidazole => alpha-Ribazole. N1-(5-Phospho-alpha-D-ribosyl)-5,6-dimethylbenzimidazole + H2O <=> alpha-Ribazole + Orthophosphate (R04594, EC 3.1.3.73). Catalysed by alpha-ribazole phosphatase: PSPA7_4110.
(8) Adenosine-GDP-cobinamide + alpha-Ribazole => Cobamide coenzyme. Cobamide coenzyme + GMP <=> Adenosine-GDP-cobinamide + alpha-Ribazole (R05223, EC 2.7.8.26). Catalysed by adenosylcobinamide-GDP ribazoletransferase: cobS (PSPA7_4108).

Reaction sequence 3
(1) Malonyl-[acyl-carrier protein] => Malonyl-[acp] methyl ester. S-Adenosyl-L-methionine + Malonyl-[acyl-carrier protein] <=> S-Adenosyl-L-homocysteine + Malonyl-[acp] methyl ester (R09543, EC 2.1.1.197). Catalysed by malonyl-CoA O-methyltransferase: PSPA7_0603.
(2) Malonyl-[acp] methyl ester => 3-Ketoglutaryl-[acp] methyl ester. Malonyl-[acp] methyl ester + Malonyl-[acyl-carrier protein] <=> 3-Ketoglutaryl-[acp] methyl ester + CO2 + Acyl-carrier protein (R10115, EC 2.3.1.179, 2.3.1.41). Catalysed by 3-oxoacyl-[acyl-carrier-protein] synthase I: PSPA7_0172, fabB (PSPA7_3665); 3-oxoacyl-[acyl-carrier-protein] synthase II: fabF (PSPA7_2196).
(3) 3-Ketoglutaryl-[acp] methyl ester => 3-Hydroxyglutaryl-[acp] methyl ester. 3-Ketoglutaryl-[acp] methyl ester + NADPH + H+ <=> 3-Hydroxyglutaryl-[acp] methyl ester + NADP+ (R10116, EC 1.1.1.100). Catalysed by 3-oxoacyl-[acyl-carrier protein] reductase: PSPA7_0262, PSPA7_1010, fabG (PSPA7_2194), PSPA7_3856, PSPA7_4960, PSPA7_5508, PSPA7_6325.
(4) 3-Hydroxyglutaryl-[acp] methyl ester => Enoylglutaryl-[acp] methyl ester. 3-Hydroxyglutaryl-[acp] methyl ester <=> Enoylglutaryl-[acp] methyl ester + H2O (R10117, EC 4.2.1.59). Catalysed by 3-hydroxyacyl-[acyl-carrier-protein] dehydratase: fabZ (PSPA7_1494).
(5) Enoylglutaryl-[acp] methyl ester => Glutaryl-[acp] methyl ester. Enoylglutaryl-[acp] methyl ester + NADPH + H+ <=> Glutaryl-[acp] methyl ester + NADP+ (R10118, EC 1.3.1.10). Catalysed by enoyl-[acyl-carrier protein] reductase I: PSPA7_3490.
(6) Glutaryl-[acp] methyl ester => 3-Ketopimeloyl-[acp] methyl ester. Glutaryl-[acp] methyl ester + Malonyl-[acyl-carrier protein] <=> 3-Ketopimeloyl-[acp] methyl ester + CO2 + Acyl-carrier protein (R10119, EC 2.3.1.179, 2.3.1.41). Catalysed by 3-oxoacyl-[acyl-carrier-protein] synthase I: PSPA7_0172, fabB; 3-oxoacyl-[acyl-carrier-protein] synthase II: fabF.
(7) 3-Ketopimeloyl-[acp] methyl ester => 3-Hydroxypimeloyl-[acp] methyl ester. 3-Ketopimeloyl-[acp] methyl ester + NADPH + H+ <=> 3-Hydroxypimeloyl-[acp] methyl ester + NADP+ (R10120, EC 1.1.1.100). Catalysed by 3-oxoacyl-[acyl-carrier protein] reductase: PSPA7_0262, PSPA7_1010, fabG, PSPA7_3856, PSPA7_4960, PSPA7_5508, PSPA7_6325.
(8) 3-Hydroxypimeloyl-[acp] methyl ester => Enoylpimeloyl-[acp] methyl ester. 3-Hydroxypimeloyl-[acp] methyl ester <=> Enoylpimeloyl-[acp] methyl ester + H2O (R10121, EC 4.2.1.59). Catalysed by 3-hydroxyacyl-[acyl-carrier-protein] dehydratase: fabZ.
(9) Enoylpimeloyl-[acp] methyl ester => Pimeloyl-[acyl-carrier protein] methyl ester. Enoylpimeloyl-[acp] methyl ester + NADPH + H+ <=> Pimeloyl-[acyl-carrier protein] methyl ester + NADP+ (R10122, EC 1.3.1.10). Catalysed by enoyl-[acyl-carrier protein] reductase I: PSPA7_3490.
(10) Pimeloyl-[acyl-carrier protein] methyl ester => Pimeloyl-[acyl-carrier protein]. Pimeloyl-[acyl-carrier protein] methyl ester + H2O <=> Pimeloyl-[acyl-carrier protein] + Methanol (R09725, EC 3.1.1.85). Catalysed by pimeloyl-[acyl-carrier protein] methyl ester esterase: PSPA7_0602.

Reaction sequence 4
(1) GTP => 2,5-Diamino-6-(5-phospho-D-ribosylamino)pyrimidin-4(3H)-one. GTP + 4 H2O <=> Formate + 2,5-Diamino-6-(5-phospho-D-ribosylamino)pyrimidin-4(3H)-one + 2 Orthophosphate (R00425, EC 3.5.4.25). Catalysed by GTP cyclohydrolase II: ribA (PSPA7_1054); 3,4-dihydroxy 2-butanone 4-phosphate synthase / GTP cyclohydrolase II: ribB (PSPA7_1047).
(2) 2,5-Diamino-6-(5-phospho-D-ribosylamino)pyrimidin-4(3H)-one => 5-Amino-6-(5'-phosphoribosylamino)uracil. 2,5-Diamino-6-(5-phospho-D-ribosylamino)pyrimidin-4(3H)-one + H2O <=> 5-Amino-6-(5'-phosphoribosylamino)uracil + Ammonia (R03459, EC 3.5.4.26). Catalysed by diaminohydroxyphosphoribosylaminopyrimidine deaminase / 5-amino-6-(5-phosphoribosylamino)uracil reductase: ribD (PSPA7_1045).
(3) 5-Amino-6-(5'-phosphoribosylamino)uracil => 5-Amino-6-(5'-phospho-D-ribitylamino)uracil. 5-Amino-6-(5'-phospho-D-ribitylamino)uracil + NADP+ <=> 5-Amino-6-(5'-phosphoribosylamino)uracil + NADPH + H+ (R03458, EC 1.1.1.193). Catalysed by diaminohydroxyphosphoribosylaminopyrimidine deaminase / 5-amino-6-(5-phosphoribosylamino)uracil reductase: ribD.
(4) 5-Amino-6-(5'-phospho-D-ribitylamino)uracil => 5-Amino-6-(1-D-ribitylamino)uracil. 5-Amino-6-(5'-phospho-D-ribitylamino)uracil + H2O <=> 5-Amino-6-(1-D-ribitylamino)uracil + Orthophosphate (R07280, EC 3.1.3.104). Catalysed by FMN hydrolase / 5-amino-6-(5-phospho-D-ribitylamino)uracil phosphatase: PSPA7_6024.
(5) New starting compound: D-Ribulose 5-phosphate => L-3,4-Dihydroxybutan-2-one 4-phosphate. D-Ribulose 5-phosphate <=> L-3,4-Dihydroxybutan-2-one 4-phosphate + Formate (R07281, EC 4.1.99.12). Catalysed by 3,4-dihydroxy 2-butanone 4-phosphate synthase / GTP cyclohydrolase II: ribB.
(6) 5-Amino-6-(1-D-ribitylamino)uracil + L-3,4-Dihydroxybutan-2-one 4-phosphate => 6,7-Dimethyl-8-(D-ribityl)lumazine. 5-Amino-6-(1-D-ribitylamino)uracil + L-3,4-Dihydroxybutan-2-one 4-phosphate <=> 6,7-Dimethyl-8-(D-ribityl)lumazine + 2 H2O + Orthophosphate (R04457, EC 2.5.1.78). Catalysed by 6,7-dimethyl-8-ribityllumazine synthase: ribH (PSPA7_1048).
(7) 6,7-Dimethyl-8-(D-ribityl)lumazine => Riboflavin. 2 6,7-Dimethyl-8-(D-ribityl)lumazine <=> Riboflavin + 5-Amino-6-(1-D-ribitylamino)uracil (R00066, EC 2.5.1.9). Catalysed by riboflavin synthase: ribE (PSPA7_1046).
(8) Riboflavin => FMN. ATP + Riboflavin <=> ADP + FMN (R00549, EC 2.7.1.26). Catalysed by riboflavin kinase / FMN adenylyltransferase: ribF (PSPA7_5201).
(9) FMN => FAD. ATP + FMN <=> Diphosphate + FAD (R00161, EC 2.7.7.2). Catalysed by riboflavin kinase / FMN adenylyltransferase: ribF.

Reaction sequence 5
(1) Chorismate <=> 4-Hydroxybenzoate. 4-Hydroxybenzoate + Pyruvate <=> Chorismate (R01302, EC 4.1.3.40). Catalysed by chorismate lyase: PSPA7_6134.
(2) 4-Hydroxybenzoate + all-trans-Polyprenyl diphosphate => 4-Hydroxy-3-polyprenylbenzoate. all-trans-Polyprenyl diphosphate + 4-Hydroxybenzoate <=> 4-Hydroxy-3-polyprenylbenzoate + Diphosphate (R05000, EC 2.5.1.39). Catalysed by 4-hydroxybenzoate polyprenyltransferase: ubiA (PSPA7_6135).
(3) 4-Hydroxy-3-polyprenylbenzoate => 2-Polyprenylphenol. 2-Polyprenylphenol + CO2 <=> 4-Hydroxy-3-polyprenylbenzoate (R04985, EC 4.1.1.98). Catalysed by 4-hydroxy-3-polyprenylbenzoate decarboxylase: PSPA7_5980; flavin prenyltransferase: PSPA7_1090.
(4) 2-Polyprenylphenol => 2-Polyprenyl-6-hydroxyphenol. 2-Polyprenylphenol + NADPH + H+ + Oxygen <=> 2-Polyprenyl-6-hydroxyphenol + NADP+ + H2O (R08768, EC 1.14.13.240). Catalysed by 2-polyprenylphenol 6-hydroxylase: PSPA7_5964.
(5) 2-Polyprenyl-6-hydroxyphenol => 2-Polyprenyl-6-methoxyphenol. 2-Polyprenyl-6-hydroxyphenol + S-Adenosyl-L-methionine <=> 2-Polyprenyl-6-methoxyphenol + S-Adenosyl-L-homocysteine (R08769, EC 2.1.1.222). Catalysed by 2-polyprenyl-6-hydroxyphenyl methylase / 3-demethylubiquinone-9 3-methyltransferase: ubiG (PSPA7_1958).
(6) 2-Polyprenyl-6-methoxyphenol => 2-Methoxy-6-all-trans-polyprenyl-1,4-benzoquinol. 2-Polyprenyl-6-methoxyphenol + Oxygen <=> 2-Methoxy-6-all-trans-polyprenyl-1,4-benzoquinol + H2O (R12658, EC 1.14.13.-). Catalysed by 2-octaprenyl-6-methoxyphenol hydroxylase: ubiH (PSPA7_5966).
(7) 2-Methoxy-6-all-trans-polyprenyl-1,4-benzoquinol => 5-Methoxy-2-methyl-3-(all-trans-polyprenyl)benzene-1,4-diol. S-Adenosyl-L-methionine + 2-Methoxy-6-all-trans-polyprenyl-1,4-benzoquinol <=> S-Adenosyl-L-homocysteine + 5-Methoxy-2-methyl-3-(all-trans-polyprenyl)benzene-1,4-diol (R09737, EC 2.1.1.201). Catalysed by demethylmenaquinone methyltransferase / 2-methoxy-6-polyprenyl-1,4-benzoquinol methylase: ubiE (PSPA7_5802).
(8) 5-Methoxy-2-methyl-3-(all-trans-polyprenyl)benzene-1,4-diol => 3-Demethylubiquinol. 5-Methoxy-2-methyl-3-(all-trans-polyprenyl)benzene-1,4-diol + Reduced acceptor + Oxygen <=> 3-Demethylubiquinol + Acceptor + H2O (R12067, EC 1.14.99.60). Catalysed by 3-demethoxyubiquinol 3-hydroxylase: PSPA7_0796.
(9) 3-Demethylubiquinol => Ubiquinol. S-Adenosyl-L-methionine + 3-Demethylubiquinol <=> S-Adenosyl-L-homocysteine + Ubiquinol (R12657, EC 2.1.1.64). Catalysed by 2-polyprenyl-6-hydroxyphenyl methylase / 3-demethylubiquinone-9 3-methyltransferase: ubiG.

Reaction sequence 6
(1) L-Glutamyl-tRNA(Glu) => (S)-4-Amino-5-oxopentanoate. Reaction R04109 (hemA), as in step 2 of reaction sequence 1.
(2) (S)-4-Amino-5-oxopentanoate => 5-Aminolevulinate. Reaction R02272 (PSPA7_1011, hemL, PSPA7_6324), as in step 3 of reaction sequence 1.
(3) 5-Aminolevulinate => Porphobilinogen. Reaction R00036 (hemB), as in step 4 of reaction sequence 1.
(4) Porphobilinogen => Hydroxymethylbilane. Reaction R00084 (hemC), as in step 5 of reaction sequence 1.
(5) Hydroxymethylbilane => Uroporphyrinogen III. Reaction R03165 (hemD), as in step 6 of reaction sequence 1.
(6) Uroporphyrinogen III => Precorrin 2. 2 S-Adenosyl-L-methionine + Uroporphyrinogen III <=> 2 S-Adenosyl-L-homocysteine + Precorrin 2 (R03194, EC 2.1.1.107). Catalysed by uroporphyrin-III C-methyltransferase / precorrin-2 dehydrogenase / sirohydrochlorin ferrochelatase: cysG (PSPA7_2597); uroporphyrin-III C-methyltransferase: PSPA7_0611, cobA (PSPA7_3528); uroporphyrin-III C-methyltransferase: PSPA7_6004.
(7) Precorrin 2 => Sirohydrochlorin. Precorrin 2 + NAD+ <=> Sirohydrochlorin + NADH + H+ (R03947, EC 1.3.1.76). Catalysed by uroporphyrin-III C-methyltransferase / precorrin-2 dehydrogenase / sirohydrochlorin ferrochelatase: cysG.
(8) Sirohydrochlorin => Siroheme. Siroheme + 2 H+ <=> Fe2+ + Sirohydrochlorin (R02864, EC 4.99.1.4). Catalysed by uroporphyrin-III C-methyltransferase / precorrin-2 dehydrogenase / sirohydrochlorin ferrochelatase: cysG.

Reaction sequence 7
(1) Chorismate <=> 4-Hydroxybenzoate. Reaction R01302 (PSPA7_6134), as in step 1 of reaction sequence 5.
(2) 4-Hydroxybenzoate + all-trans-Polyprenyl diphosphate => 4-Hydroxy-3-polyprenylbenzoate. Reaction R05000 (ubiA), as in step 2 of reaction sequence 5.
(3) 4-Hydroxy-3-polyprenylbenzoate => 2-Polyprenylphenol. Reaction R04985 (PSPA7_5980, PSPA7_1090), as in step 3 of reaction sequence 5.
(4) 2-Polyprenylphenol => 2-Polyprenyl-6-hydroxyphenol. 2-Polyprenylphenol + Prephenate + Acceptor <=> 2-Polyprenyl-6-hydroxyphenol + Phenylpyruvate + CO2 + Reduced acceptor (R13439, EC 1.97.1.15). Catalysed by 2-(all-trans-polyprenyl)phenol 6-hydroxylase (prephenate) UbiU: PSPA7_1195; 2-(all-trans-polyprenyl)phenol 6-hydroxylase (prephenate) UbiV: PSPA7_1196.
(5) 2-Polyprenyl-6-hydroxyphenol => 2-Polyprenyl-6-methoxyphenol. Reaction R08769 (ubiG), as in step 5 of reaction sequence 5.
(6) 2-Polyprenyl-6-methoxyphenol => 2-Methoxy-6-all-trans-polyprenyl-1,4-benzoquinol. 2-Polyprenyl-6-methoxyphenol + Prephenate + Acceptor <=> 2-Methoxy-6-all-trans-polyprenyl-1,4-benzoquinol + Phenylpyruvate + CO2 + Reduced acceptor (R13440, EC 1.97.1.15). Catalysed by 2-(all-trans-polyprenyl)phenol 6-hydroxylase (prephenate) UbiU: PSPA7_1195; 2-(all-trans-polyprenyl)phenol 6-hydroxylase (prephenate) UbiV: PSPA7_1196.
(7) 2-Methoxy-6-all-trans-polyprenyl-1,4-benzoquinol => 5-Methoxy-2-methyl-3-(all-trans-polyprenyl)benzene-1,4-diol. Reaction R09737 (ubiE), as in step 7 of reaction sequence 5.
(8) 5-Methoxy-2-methyl-3-(all-trans-polyprenyl)benzene-1,4-diol => 3-Demethylubiquinol. 5-Methoxy-2-methyl-3-(all-trans-polyprenyl)benzene-1,4-diol + Prephenate + Acceptor <=> 3-Demethylubiquinol + Phenylpyruvate + CO2 + Reduced acceptor (R13441, EC 1.97.1.15). Catalysed by 2-(all-trans-polyprenyl)phenol 6-hydroxylase (prephenate) UbiU: PSPA7_1195; 2-(all-trans-polyprenyl)phenol 6-hydroxylase (prephenate) UbiV: PSPA7_1196.
(9) 3-Demethylubiquinol => Ubiquinol. Reaction R12657 (ubiG), as in step 9 of reaction sequence 5.

Reaction sequence 8 (genes listed for only part of it)
(1) GTP => Formamidopyrimidine nucleoside triphosphate. GTP + H2O <=> Formamidopyrimidine nucleoside triphosphate (R00428, EC 3.5.4.16). Catalysed by GTP cyclohydrolase IA: folE2 (PSPA7_1690), folE1 (PSPA7_3598); GTP cyclohydrolase IB: PSPA7_6341.
(2) Formamidopyrimidine nucleoside triphosphate => 2,5-Diaminopyrimidine nucleoside triphosphate. Formamidopyrimidine nucleoside triphosphate + H2O <=> 2,5-Diaminopyrimidine nucleoside triphosphate + Formate (R05046, EC 3.5.4.16). Catalysed by GTP cyclohydrolase IA: folE2, folE1; GTP cyclohydrolase IB: PSPA7_6341.
(3) 2,5-Diaminopyrimidine nucleoside triphosphate <=> 2,5-Diamino-6-(5'-triphosphoryl-3',4'-trihydroxy-2'-oxopentyl)-amino-4-oxopyrimidine (R05048, EC 3.5.4.16). Catalysed by GTP cyclohydrolase IA: folE2, folE1; GTP cyclohydrolase IB: PSPA7_6341.
(4) 2,5-Diamino-6-(5'-triphosphoryl-3',4'-trihydroxy-2'-oxopentyl)-amino-4-oxopyrimidine => 7,8-Dihydroneopterin 3'-triphosphate. 7,8-Dihydroneopterin 3'-triphosphate + H2O <=> 2,5-Diamino-6-(5'-triphosphoryl-3',4'-trihydroxy-2'-oxopentyl)-amino-4-oxopyrimidine (R04639, EC 3.5.4.16). Catalysed by GTP cyclohydrolase IA: folE2, folE1; GTP cyclohydrolase IB: PSPA7_6341.
(5) 7,8-Dihydroneopterin 3'-triphosphate => Dihydroneopterin phosphate. Reaction R04638. No gene is listed for this step.
(6) Dihydroneopterin phosphate => 7,8-Dihydroneopterin. Reaction R04621. No gene is listed for this step.
Alternative to steps 5-6: 7,8-Dihydroneopterin 3'-triphosphate => 7,8-Dihydroneopterin. 7,8-Dihydroneopterin 3'-triphosphate + 3 H2O <=> 7,8-Dihydroneopterin + 3 Orthophosphate (R04620, EC 3.1.3.1). Catalysed by alkaline phosphatase: phoA (PSPA7_1828); alkaline phosphatase D: PSPA7_1200.
(7) 7,8-Dihydroneopterin => 6-(Hydroxymethyl)-7,8-dihydropterin. 7,8-Dihydroneopterin <=> Glycolaldehyde + 6-(Hydroxymethyl)-7,8-dihydropterin (R03504, EC 4.1.2.25). Catalysed by 7,8-dihydroneopterin aldolase/epimerase/oxygenase: folB (PSPA7_0725).
(8) 6-(Hydroxymethyl)-7,8-dihydropterin => 6-Hydroxymethyl-7,8-dihydropterin diphosphate. ATP + 6-(Hydroxymethyl)-7,8-dihydropterin <=> AMP + 6-Hydroxymethyl-7,8-dihydropterin diphosphate (R03503, EC 2.7.6.3). Catalysed by 2-amino-4-hydroxy-6-hydroxymethyldihydropteridine diphosphokinase: PSPA7_0727, folK (PSPA7_5445).
(9) From the product of step 7: 6-(Hydroxymethyl)-7,8-dihydropterin => Dihydropteroate. 6-(Hydroxymethyl)-7,8-dihydropterin + 4-Aminobenzoate <=> Dihydropteroate + H2O (R03066, EC 2.5.1.15). Catalysed by dihydropteroate synthase: folP (PSPA7_5470).
(10) From the product of step 8: 6-Hydroxymethyl-7,8-dihydropterin diphosphate => Dihydropteroate. 6-Hydroxymethyl-7,8-dihydropterin diphosphate + 4-Aminobenzoate <=> Diphosphate + Dihydropteroate (R03067, EC 2.5.1.15). Catalysed by dihydropteroate synthase: folP.
(11) Dihydropteroate => Dihydrofolate. ATP + Dihydropteroate + L-Glutamate <=> ADP + Orthophosphate + Dihydrofolate (R02237, EC 6.3.2.12, 6.3.2.17). Catalysed by dihydrofolate synthase / folylpolyglutamate synthase: folC (PSPA7_2022).
(12) Dihydrofolate <=> Tetrahydrofolate. Tetrahydrofolate + NAD+ <=> Dihydrofolate + NADH + H+ (R00936, EC 1.5.1.3). Catalysed by dihydrofolate reductase: folA (PSPA7_0443). Alternatively: Tetrahydrofolate + NADP+ <=> Dihydrofolate + NADPH + H+ (R00939, EC 1.5.1.3). Catalysed by dihydrofolate reductase: folA.

Reaction sequence 9
(1) D-Erythrose 4-phosphate <=> 4-Phospho-D-erythronate. D-Erythrose 4-phosphate + NAD+ + H2O <=> 4-Phospho-D-erythronate + NADH + H+ (R01825, EC 1.2.1.72). Catalysed by D-erythrose 4-phosphate dehydrogenase: epd (PSPA7_0654).
(2) 4-Phospho-D-erythronate <=> 2-Oxo-3-hydroxy-4-phosphobutanoate. 4-Phospho-D-erythronate + NAD+ <=> 2-Oxo-3-hydroxy-4-phosphobutanoate + NADH + H+ (R04210, EC 1.1.1.290). Catalysed by erythronate-4-phosphate dehydrogenase: pdxB (PSPA7_4010).
(3) 2-Oxo-3-hydroxy-4-phosphobutanoate <=> O-Phospho-4-hydroxy-L-threonine. O-Phospho-4-hydroxy-L-threonine + 2-Oxoglutarate <=> 2-Oxo-3-hydroxy-4-phosphobutanoate + L-Glutamate (R05085, EC 2.6.1.52). Catalysed by phosphoserine aminotransferase: serC (PSPA7_1962).
(4) O-Phospho-4-hydroxy-L-threonine => 2-Amino-3-oxo-4-phosphonooxybutyrate. O-Phospho-4-hydroxy-L-threonine + NAD+ <=> 2-Amino-3-oxo-4-phosphonooxybutyrate + NADH + H+ (R05681, EC 1.1.1.262). Catalysed by 4-hydroxythreonine-4-phosphate dehydrogenase: pdxA2 (PSPA7_0737), pdxA1 (PSPA7_3077).
(5) 2-Amino-3-oxo-4-phosphonooxybutyrate => 3-Amino-2-oxopropyl phosphate. 2-Amino-3-oxo-4-phosphonooxybutyrate <=> 3-Amino-2-oxopropyl phosphate + CO2 (R07406, EC 1.1.1.262). Catalysed by 4-hydroxythreonine-4-phosphate dehydrogenase: pdxA2, pdxA1.
(6) 3-Amino-2-oxopropyl phosphate => Pyridoxine phosphate. 3-Amino-2-oxopropyl phosphate + 1-Deoxy-D-xylulose 5-phosphate <=> Pyridoxine phosphate + Orthophosphate + 2 H2O (R05838, EC 2.6.99.2). Catalysed by pyridoxine 5-phosphate synthase: pdxJ (PSPA7_4746).
(7) Pyridoxine phosphate => Pyridoxal phosphate. Pyridoxine phosphate + Oxygen <=> Hydrogen peroxide + Pyridoxal phosphate (R00278, EC 1.4.3.5). Catalysed by pyridoxamine 5'-phosphate oxidase: pdxH (PSPA7_4331).

Reaction sequence 10
(1) UMP <=> UDP. ATP + UMP <=> ADP + UDP (R00158, EC 2.7.4.22). Catalysed by uridylate kinase: pyrH (PSPA7_1485).
(2) UDP <=> UTP. ATP + UDP <=> ADP + UTP (R00156, EC 2.7.4.6). Catalysed by nucleoside-diphosphate kinase: ndk (PSPA7_1307).
(3) UTP => CTP. ATP + UTP + Ammonia <=> ADP + Orthophosphate + CTP (R00571, EC 6.3.4.2). Catalysed by CTP synthase: pyrG (PSPA7_1502). Alternatively: ATP + UTP + L-Glutamine + H2O <=> ADP + Orthophosphate + CTP + L-Glutamate (R00573, EC 6.3.4.2). Catalysed by CTP synthase: pyrG.
(4) CTP <=> CDP. ATP + CDP <=> ADP + CTP (R00570, EC 2.7.4.6). Catalysed by nucleoside-diphosphate kinase: ndk.

Reaction sequence 11
(1) L-Aspartate => Iminoaspartate. L-Aspartate + Oxygen <=> Iminoaspartate + Hydrogen peroxide (R00481, EC 1.4.3.16). Catalysed by L-aspartate oxidase: nadB (PSPA7_4759).
(2) Iminoaspartate => Quinolinate. Quinolinate + 2 H2O + Orthophosphate <=> Iminoaspartate + Glycerone phosphate (R04292, EC 2.5.1.72). Catalysed by quinolinate synthase: nadA (PSPA7_4393).
(3) Quinolinate => Nicotinate D-ribonucleotide. Nicotinate D-ribonucleotide + Diphosphate + CO2 <=> Quinolinate + 5-Phospho-alpha-D-ribose 1-diphosphate (R03348, EC 2.4.2.19). Catalysed by nicotinate-nucleotide pyrophosphorylase (carboxylating): nadC (PSPA7_5142).
(4) Nicotinate D-ribonucleotide => Deamino-NAD+. ATP + Nicotinate D-ribonucleotide <=> Diphosphate + Deamino-NAD+ (R03005, EC 2.7.7.18). Catalysed by nicotinate-nucleotide adenylyltransferase: nadD (PSPA7_1103).
(5) Deamino-NAD+ => NAD+. ATP + Deamino-NAD+ + Ammonia <=> AMP + Diphosphate + NAD+ (R00189, EC 6.3.1.5). Catalysed by NAD+ synthase: nadE (PSPA7_5646).

Reaction sequence 12
(1) L-Valine <=> 3-Methyl-2-oxobutanoic acid. L-Valine + 2-Oxoglutarate <=> 3-Methyl-2-oxobutanoic acid + L-Glutamate (R01214, EC 2.6.1.42). Catalysed by branched-chain amino acid aminotransferase: ilvE (PSPA7_5748).
(2) 3-Methyl-2-oxobutanoic acid => 2-Dehydropantoate. 5,10-Methylenetetrahydrofolate + 3-Methyl-2-oxobutanoic acid + H2O <=> Tetrahydrofolate + 2-Dehydropantoate (R01226, EC 2.1.2.11). Catalysed by 3-methyl-2-oxobutanoate hydroxymethyltransferase: panB2 (PSPA7_3676), panB1 (PSPA7_5446).
(3) 2-Dehydropantoate => (R)-Pantoate. (R)-Pantoate + NADP+ <=> 2-Dehydropantoate + NADPH + H+ (R02472, EC 1.1.1.169). Catalysed by 2-dehydropantoate 2-reductase: panE2 (PSPA7_3556), panE1 (PSPA7_4968).
(4) New starting compound: L-Aspartate => beta-Alanine. L-Aspartate <=> beta-Alanine + CO2 (R00489, EC 4.1.1.11). Catalysed by aspartate 1-decarboxylase: panD (PSPA7_5448).
(5) (R)-Pantoate + beta-Alanine => Pantothenate. ATP + (R)-Pantoate + beta-Alanine <=> AMP + Diphosphate + Pantothenate (R02473, EC 6.3.2.1). Catalysed by pantoate--beta-alanine ligase: panC (PSPA7_5447).

Reaction sequence 13
(1) Pantothenate => D-4'-Phosphopantothenate. ATP + Pantothenate <=> ADP + D-4'-Phosphopantothenate (R03018, EC 2.7.1.33). Catalysed by type III pantothenate kinase: PSPA7_0817.
(2) D-4'-Phosphopantothenate => (R)-4'-Phosphopantothenoyl-L-cysteine. CTP + D-4'-Phosphopantothenate + L-Cysteine <=> CMP + Diphosphate + (R)-4'-Phosphopantothenoyl-L-cysteine (R04231, EC 6.3.2.5). Catalysed by phosphopantothenoylcysteine decarboxylase / phosphopantothenate---cysteine ligase: coaBC (PSPA7_6096).

Name of this pathway: Biosynthesis of cofactors - Pseudomonas paraeruginosa PA7
KEGG pathway pap01240
Class: Pathway map
